Stanieria-Cyanosphaera (paromita98/RECONSTRUCTION-OF-GENOME-SCALE-METABOLIC-MODEL): mycolate biosynthesis
Organism: Stanieria cyanosphaera
59 reactions and 10 genes.

1. Dodecanoyl-[acyl-carrier protein]:malonyl-CoA C-acyltransferase(decarboxylating, oxoacyl- and enoyl-reducing) (rxn05324_c0), EC 2.3.1.86
   H+ + NADH + (2E)-Dodecenoyl-[acp] → NAD + Dodecanoyl-ACP  (cytosol)
   Genes: NC_019748_1_245773_247245 or NC_019748_1_2806645_2807409

2. dodecanoyl-[acyl-carrier-protein]:malonyl-[acyl-carrier-protein] C-acyltransferase (decarboxylating) (rxn05345_c0), EC 2.3.1.179, 2.3.1.41
   H+ + Dodecanoyl-ACP + Malonyl-acyl-carrierprotein- → CO2 + 3-oxotetradecanoyl-acp + ACP  (cytosol)
   Genes: NC_019748_1_1023802_1025031 or NC_019748_1_1466437_1467402 or NC_019748_1_245773_247245

3. (3R)-3-Hydroxytetradecanoyl-[acyl-carrier-protein]:NADP+ oxidoreductase (rxn05342_c0), EC 2.3.1.86
   NADP + HMA ⇌ H+ + NADPH + 3-oxotetradecanoyl-acp  (cytosol)
   Genes: NC_019748_1_245773_247245 or NC_019748_1_2458423_2459154

4. acetyl-CoA:[acyl-carrier-protein] S-acetyltransferase (rxn05349_c0), EC 2.3.1.38
   Acetyl-CoA + ACP ⇌ CoA + Acetyl-ACP  (cytosol)
   Genes: NC_019748_1_3010941_3007651 or NC_019748_1_3016715_3013461 or NC_019748_1_3025589_3022509 or NC_019748_1_3030348_3027214 or NC_019748_1_3038574_3035293

5. Acyl-[acyl-carrier-protein]:malonyl-[acyl-carrier-protein] C-acyltransferase (decarboxylating) (rxn05347_c0), EC 2.3.1.179, 2.3.1.41
   H+ + Malonyl-acyl-carrierprotein- + Acetyl-ACP → CO2 + Acetoacetyl-ACP + ACP  (cytosol)
   Genes: NC_019748_1_1023802_1025031 or NC_019748_1_1466437_1467402 or NC_019748_1_245773_247245

6. (3R)-3-Hydroxybutanoyl-[acyl-carrier protein]:NADP+ oxidoreductase (rxn05339_c0), EC 2.3.1.86
   NADP + (R)-3-Hydroxybutanoyl-[acyl-carrier protein] ⇌ H+ + NADPH + Acetoacetyl-ACP  (cytosol)
   Genes: NC_019748_1_245773_247245 or NC_019748_1_2458423_2459154

7. Malonyl-CoA:[acyl-carrier-protein] S-malonyltransferase (rxn05465_c0), EC 2.3.1.86
   Malonyl-CoA + ACP → CoA + Malonyl-acyl-carrierprotein-  (cytosol)
   Genes: NC_019748_1_245773_247245

8. Octanoyl-[acyl-carrier protein]:malonyl-[acyl-carrier-protein] C-acyltransferase (decarboxylating) (rxn05343_c0), EC 2.3.1.179, 2.3.1.41
   H+ + Octanoyl-ACP + Malonyl-acyl-carrierprotein- → CO2 + 3-oxodecanoyl-acp + ACP  (cytosol)
   Genes: NC_019748_1_1023802_1025031 or NC_019748_1_1466437_1467402 or NC_019748_1_245773_247245

9. (3R)-3-Hydroxydecanoyl-[acyl-carrier-protein]:NADP+ oxidoreductase (rxn05338_c0), EC 2.3.1.86
   H+ + NADPH + 3-oxodecanoyl-acp → NADP + (R)-3-Hydroxydecanoyl-[acyl-carrier protein]  (cytosol)
   Genes: NC_019748_1_245773_247245 or NC_019748_1_2458423_2459154

10. (3R)-3-Hydroxybutanoyl-[acyl-carrier-protein] hydro-lyase (rxn05333_c0), EC 2.3.1.86
   (R)-3-Hydroxydecanoyl-[acyl-carrier protein] ⇌ H2O + (2E)-Decenoyl-[acp]  (cytosol)
   Genes: NC_019748_1_245773_247245

11. Decanoyl-[acyl-carrier protein]:malonyl-CoA C-acyltransferase(decarboxylating, oxoacyl- and enoyl-reducing) (rxn05327_c0), EC 2.3.1.86
   H+ + NADH + (2E)-Decenoyl-[acp] → NAD + Decanoyl-ACP  (cytosol)
   Genes: NC_019748_1_245773_247245 or NC_019748_1_2806645_2807409

12. Decanoyl-[acyl-carrier protein]:malonyl-[acyl-carrier-protein] C-acyltransferase (decarboxylating) (rxn05348_c0), EC 2.3.1.179, 2.3.1.41
   H+ + Decanoyl-ACP + Malonyl-acyl-carrierprotein- → CO2 + 3-oxododecanoyl-acp + ACP  (cytosol)
   Genes: NC_019748_1_1023802_1025031 or NC_019748_1_1466437_1467402 or NC_019748_1_245773_247245

13. (3R)-3-Hydroxydodecanoyl-[acyl-carrier-protein]:NADP+ oxidoreductase (rxn05340_c0), EC 2.3.1.86
   NADP + D-3-Hydroxydodecanoyl-[acp] ⇌ H+ + NADPH + 3-oxododecanoyl-acp  (cytosol)
   Genes: NC_019748_1_245773_247245 or NC_019748_1_2458423_2459154

14. Tetradecanoyl-[acyl-carrier protein]:malonyl-[acyl-carrier-protein] C-acyltransferase (decarboxylating) (rxn05344_c0), EC 2.3.1.179, 2.3.1.41
   H+ + Myristoyl-ACP + Malonyl-acyl-carrierprotein- → CO2 + 3-oxohexadecanoyl-acp + ACP  (cytosol)
   Genes: NC_019748_1_1023802_1025031 or NC_019748_1_1466437_1467402 or NC_019748_1_245773_247245

15. (3R)-3-Hydroxypalmitoyl-[acyl-carrier-protein]:NADP+ oxidoreductase (rxn05336_c0), EC 2.3.1.86
   NADP + R-3-hydroxypalmitoyl-acyl-carrierprotein- ⇌ H+ + NADPH + 3-oxohexadecanoyl-acp  (cytosol)
   Genes: NC_019748_1_245773_247245 or NC_019748_1_2458423_2459154

16. butyryl-[acyl-carrier protein]:malonyl-[acyl-carrier-protein] C-acyltransferase (decarboxylating) (rxn05346_c0), EC 2.3.1.179, 2.3.1.41
   H+ + Butyryl-ACP + Malonyl-acyl-carrierprotein- → CO2 + 3-Oxohexanoyl-[acp] + ACP  (cytosol)
   Genes: NC_019748_1_1023802_1025031 or NC_019748_1_1466437_1467402 or NC_019748_1_245773_247245

17. (3R)-3-Hydroxyhexanoyl-[acyl-carrier-protein]:NADP+ oxidoreductase (rxn05337_c0), EC 2.3.1.86
   NADP + D-3-Hydroxyhexanoyl-[acp] ⇌ H+ + NADPH + 3-Oxohexanoyl-[acp]  (cytosol)
   Genes: NC_019748_1_245773_247245 or NC_019748_1_2458423_2459154

18. hexanoyl-[acyl-carrier protein]:malonyl-[acyl-carrier-protein] C-acyltransferase (decarboxylating) (rxn05350_c0), EC 2.3.1.179, 2.3.1.41
   H+ + Hexanoyl-ACP + Malonyl-acyl-carrierprotein- → CO2 + 3-oxooctanoyl-acp + ACP  (cytosol)
   Genes: NC_019748_1_1023802_1025031 or NC_019748_1_1466437_1467402 or NC_019748_1_245773_247245

19. (3R)-3-Hydroxyoctanoyl-[acyl-carrier-protein]:NADP+ oxidoreductase (rxn05341_c0), EC 2.3.1.86
   NADP + (R)-3-Hydroxyoctanoyl-[acyl-carrier protein] ⇌ H+ + NADPH + 3-oxooctanoyl-acp  (cytosol)
   Genes: NC_019748_1_245773_247245 or NC_019748_1_2458423_2459154

20. 3-oxoacyl-[acyl-carrier-protein] synthase (n-C12:1) (rxn07997_c0), EC 2.3.1.179, 2.3.1.41
   H+ + Malonyl-acyl-carrierprotein- + cis-dec-3-enoyl-[acyl-carrier protein] → CO2 + ACP + 3-oxo-cis-dodec-5-enoyl-[acyl-carrier protein]  (cytosol)
   Genes: NC_019748_1_1023802_1025031

21. 3-oxoacyl-[acyl-carrier-protein] reductase (n-C12:1) (rxn07987_c0), EC 1.1.1.100
   H+ + NADPH + 3-oxo-cis-dodec-5-enoyl-[acyl-carrier protein] ⇌ NADP + (R)-3-hydroxy-cis-dodec-5-enoyl-[acyl-carrier protein]  (cytosol)
   Genes: NC_019748_1_2458423_2459154

22. 3-hydroxyacyl-[acyl-carrier-protein] dehydratase (n-C12:1) (rxn07976_c0), EC 4.2.1.59, 4.2.1.58, 4.2.1.60, 4.2.1.61
   (R)-3-hydroxy-cis-dodec-5-enoyl-[acyl-carrier protein] → H2O + trans-3-cis-5-dodecenoyl-[acyl-carrier protein]  (cytosol)

23. enoyl-[acyl-carrier-protein] reductase (NADH) (n-C12:1) (rxn08386_c0), EC 1.3.1.9
   H+ + NADH + trans-3-cis-5-dodecenoyl-[acyl-carrier protein] ⇌ NAD + cis-dodec-5-enoyl-[acyl-carrier protein]  (cytosol)
   Genes: NC_019748_1_2806645_2807409

24. 3-oxoacyl-[acyl-carrier-protein] synthase (n-C14:1) (rxn07998_c0), EC 2.3.1.179, 2.3.1.41
   H+ + Malonyl-acyl-carrierprotein- + cis-dodec-5-enoyl-[acyl-carrier protein] → CO2 + ACP + 3-oxo-cis-myristol-7-eoyl-[acyl-carrier protein]  (cytosol)
   Genes: NC_019748_1_1023802_1025031

25. 3-oxoacyl-[acyl-carrier-protein] reductase (n-C14:1) (rxn07989_c0), EC 1.1.1.100
   H+ + NADPH + 3-oxo-cis-myristol-7-eoyl-[acyl-carrier protein] ⇌ NADP + (R)-3-hydroxy-cis-myristol-7-eoyl-[acyl-carrier protein]  (cytosol)
   Genes: NC_019748_1_2458423_2459154

26. 3-hydroxyacyl-[acyl-carrier-protein] dehydratase (n-C14:1) (rxn07977_c0), EC 4.2.1.59, 4.2.1.58, 4.2.1.60, 4.2.1.61
   (R)-3-hydroxy-cis-myristol-7-eoyl-[acyl-carrier protein] → H2O + trans-3-cis-7-myristoleoyl-[acyl-carrier protein]  (cytosol)

27. enoyl-[acyl-carrier-protein] reductase (NADH) (n-C14:1) (rxn08390_c0), EC 1.3.1.9
   H+ + NADH + trans-3-cis-7-myristoleoyl-[acyl-carrier protein] ⇌ NAD + Tetradecenoyl-ACP  (cytosol)
   Genes: NC_019748_1_2806645_2807409

28. 3-oxoacyl-[acyl-carrier-protein] synthase (n-C16:1) (rxn08000_c0), EC 2.3.1.179, 2.3.1.41
   H+ + Malonyl-acyl-carrierprotein- + Tetradecenoyl-ACP → CO2 + ACP + 3-oxo-cis-palm-9-eoyl-[acyl-carrier protein]  (cytosol)
   Genes: NC_019748_1_1023802_1025031

29. 3-oxoacyl-[acyl-carrier-protein] reductase (n-C16:1) (rxn07991_c0), EC 1.1.1.100
   H+ + NADPH + 3-oxo-cis-palm-9-eoyl-[acyl-carrier protein] ⇌ NADP + (R)-3-hydroxy-cis-palm-9-eoyl-[acyl-carrier protein]  (cytosol)
   Genes: NC_019748_1_2458423_2459154

30. 3-hydroxyacyl-[acyl-carrier-protein] dehydratase (n-C16:1) (rxn07978_c0), EC 4.2.1.59, 4.2.1.58, 4.2.1.60, 4.2.1.61
   (R)-3-hydroxy-cis-palm-9-eoyl-[acyl-carrier protein] → H2O + trans-3-cis-9-palmitoleoyl-[acyl-carrier protein]  (cytosol)

31. enoyl-[acyl-carrier-protein] reductase (NADH) (n-C16:1) (rxn08394_c0), EC 1.3.1.9
   H+ + NADH + trans-3-cis-9-palmitoleoyl-[acyl-carrier protein] ⇌ NAD + Hexadecenoyl-ACP  (cytosol)
   Genes: NC_019748_1_2806645_2807409

32. 3-oxoacyl-[acyl-carrier-protein] synthase (n-C18:1) (rxn08002_c0), EC 2.3.1.179, 2.3.1.41
   H+ + Malonyl-acyl-carrierprotein- + Hexadecenoyl-ACP → CO2 + ACP + 3-oxo-cis-vacc-11-enoyl-[acyl-carrier protein]  (cytosol)
   Genes: NC_019748_1_1023802_1025031

33. 3-oxoacyl-[acyl-carrier-protein] reductase (n-C18:1) (rxn07993_c0), EC 1.1.1.100
   H+ + NADPH + 3-oxo-cis-vacc-11-enoyl-[acyl-carrier protein] ⇌ NADP + (R)-3-hydroxy-cis-vacc-11-enoyl-[acyl-carrier protein]  (cytosol)
   Genes: NC_019748_1_2458423_2459154

34. 3-hydroxyacyl-[acyl-carrier-protein] dehydratase (n-C18:1) (rxn07980_c0), EC 4.2.1.59, 4.2.1.58, 4.2.1.60, 4.2.1.61
   (R)-3-hydroxy-cis-vacc-11-enoyl-[acyl-carrier protein] → H2O + trans-3-cis-11-vacceoyl-[acyl-carrier protein]  (cytosol)

35. enoyl-[acyl-carrier-protein] reductase (NADH) (n-C18:1) (rxn08398_c0), EC 1.3.1.9
   H+ + NADH + trans-3-cis-11-vacceoyl-[acyl-carrier protein] ⇌ NAD + Octadecenoyl-ACP  (cytosol)
   Genes: NC_019748_1_2806645_2807409

36. 3-oxoacyl-[acyl-carrier-protein] synthase (n-C18:0) (rxn08001_c0), EC 2.3.1.179, 2.3.1.41
   H+ + Malonyl-acyl-carrierprotein- + Palmitoyl-ACP → CO2 + ACP + 3-Oxooctadecanoyl-[acyl-carrier protein]  (cytosol)
   Genes: NC_019748_1_1023802_1025031

37. 3-oxoacyl-[acyl-carrier-protein] reductase (n-C18:0) (rxn07992_c0), EC 1.1.1.100
   H+ + NADPH + 3-Oxooctadecanoyl-[acyl-carrier protein] ⇌ NADP + R-3-Hydroxyoctadecanoyl-acyl-carrierprotein-  (cytosol)
   Genes: NC_019748_1_2458423_2459154

38. 3-hydroxyacyl-[acyl-carrier-protein] dehydratase (n-C18:0) (rxn07979_c0), EC 4.2.1.59, 4.2.1.58, 4.2.1.60, 4.2.1.61
   R-3-Hydroxyoctadecanoyl-acyl-carrierprotein- → H2O + trans-octadec-2-enoyl-[acyl-carrier protein]  (cytosol)

39. b-ketoacyl synthetase (Iso-C14:0) (rxn13667_c0), EC 2.3.1.179, 2.3.1.41
   12 H+ + 8 NADPH + 4 Malonyl-acyl-carrierprotein- + Iso-C6:0 ACP → 4 H2O + 4 CO2 + 8 NADP + 4 ACP + Iso-C14:0 ACP  (cytosol)
   Genes: NC_019748_1_1023802_1025031

40. b-ketoacyl synthetase (Iso-C15:0) (rxn13668_c0), EC 2.3.1.179, 2.3.1.41
   12 H+ + 8 NADPH + 4 Malonyl-acyl-carrierprotein- + Iso-C7:0 ACP → 4 H2O + 4 CO2 + 8 NADP + 4 ACP + iso-C15:0 ACP  (cytosol)
   Genes: NC_019748_1_1023802_1025031

41. b-ketoacyl synthetase (C15:0) (rxn13669_c0), EC 2.3.1.179, 2.3.1.41
   15 H+ + 10 NADPH + 5 Malonyl-acyl-carrierprotein- + Fatty Acid (n-C5:0 ACP) → 5 H2O + 5 CO2 + 10 NADP + 5 ACP + pentadecanoyl-ACP (n-C15:0ACP)  (cytosol)
   Genes: NC_019748_1_1023802_1025031

42. b-ketoacyl synthetase (Iso-C16:0) (rxn13671_c0), EC 2.3.1.179, 2.3.1.41
   15 H+ + 10 NADPH + 5 Malonyl-acyl-carrierprotein- + Iso-C6:0 ACP → 5 H2O + 5 CO2 + 10 NADP + 5 ACP + Iso-C16:0 ACP  (cytosol)
   Genes: NC_019748_1_1023802_1025031

43. b-ketoacyl synthetase (C17:0) (rxn13673_c0), EC 2.3.1.179, 2.3.1.41
   18 H+ + 12 NADPH + 6 Malonyl-acyl-carrierprotein- + Fatty Acid (n-C5:0 ACP) → 6 H2O + 6 CO2 + 12 NADP + 6 ACP + heptadecanoyl-ACP (n-C17:0ACP)  (cytosol)
   Genes: NC_019748_1_1023802_1025031

44. MALONYL-ACPDECARBOX-RXN (rxn27984_c0), EC 2.3.1.179, 2.3.1.41
   H+ + Malonyl-acyl-carrierprotein- → CO2 + Acetyl-ACP  (cytosol)
   Genes: NC_019748_1_1023802_1025031

45. (3R)-3-Hydroxybutanoyl-[acyl-carrier-protein] hydro-lyase (rxn05329_c0), EC 4.2.1.59, 4.2.1.58, 4.2.1.60, 4.2.1.61
   (R)-3-Hydroxybutanoyl-[acyl-carrier protein] → H2O + But-2-enoyl-[acyl-carrier protein]  (cytosol)

46. Butyryl-[acyl-carrier protein]:malonyl-CoA C-acyltransferase(decarboxylating, oxoacyl- and enoyl-reducing) (rxn05322_c0), EC 2.3.1.86
   H+ + NADH + But-2-enoyl-[acyl-carrier protein] → NAD + Butyryl-ACP  (cytosol)
   Genes: NC_019748_1_245773_247245 or NC_019748_1_2806645_2807409

47. 3-hydroxyacyl-[acyl-carrier-protein] dehydratase (n-C4:0) (rxn07981_c0), EC 4.2.1.59, 4.2.1.58, 4.2.1.60, 4.2.1.61
   (R)-3-Hydroxyacyl-[acyl-carrier protein] ⇌ H2O + But-2-enoyl-[acyl-carrier protein]  (cytosol)

48. (3R)-3-Hydroxybutanoyl-[acyl-carrier-protein] hydro-lyase (rxn05330_c0), EC 2.3.1.86
   D-3-Hydroxyhexanoyl-[acp] ⇌ H2O + (2E)-Hexenoyl-[acp]  (cytosol)
   Genes: NC_019748_1_245773_247245

49. Hexanoyl-[acyl-carrier protein]:malonyl-CoA C-acyltransferase(decarboxylating, oxoacyl- and enoyl-reducing) (rxn05326_c0), EC 2.3.1.86
   H+ + NADH + (2E)-Hexenoyl-[acp] → NAD + Hexanoyl-ACP  (cytosol)
   Genes: NC_019748_1_245773_247245 or NC_019748_1_2806645_2807409

50. (3R)-3-Hydroxypalmitoyl-[acyl-carrier-protein] hydro-lyase (rxn05332_c0), EC 2.3.1.86
   R-3-hydroxypalmitoyl-acyl-carrierprotein- ⇌ H2O + (2E)-Hexadecenoyl-[acp]  (cytosol)
   Genes: NC_019748_1_245773_247245

51. Hexadecanoyl-[acyl-carrier protein]:malonyl-CoA C-acyltransferase(decarboxylating, oxoacyl- and enoyl-reducing) (rxn05328_c0), EC 2.3.1.86
   H+ + NADH + (2E)-Hexadecenoyl-[acp] → NAD + hexadecanoyl-acp  (cytosol)
   Genes: NC_019748_1_245773_247245 or NC_019748_1_2806645_2807409

52. trans hexadecenoyl-[acp] reductase (rxn08392_c0), EC 1.3.1.9
   H+ + NADH + (2E)-Hexadecenoyl-[acp] → NAD + Palmitoyl-ACP  (cytosol)
   Genes: NC_019748_1_2806645_2807409

53. (3R)-3-Hydroxybutanoyl-[acyl-carrier-protein] hydro-lyase (rxn05334_c0), EC 2.3.1.86
   (R)-3-Hydroxyoctanoyl-[acyl-carrier protein] → H2O + (2E)-Octenoyl-[acp]  (cytosol)
   Genes: NC_019748_1_245773_247245

54. Octanoyl-[acyl-carrier protein]:malonyl-CoA C-acyltransferase(decarboxylating, oxoacyl- and enoyl-reducing) (rxn05325_c0), EC 2.3.1.86
   H+ + NADH + (2E)-Octenoyl-[acp] → NAD + Octanoyl-ACP  (cytosol)
   Genes: NC_019748_1_245773_247245 or NC_019748_1_2806645_2807409

55. (3R)-3-Hydroxypalmitoyl-[acyl-carrier-protein] hydro-lyase (rxn05335_c0), EC 2.3.1.86
   HMA ⇌ H2O + (2E)-Tetradecenoyl-[acp]  (cytosol)
   Genes: NC_019748_1_245773_247245

56. Tetradecanoyl-[acyl-carrier protein]:malonyl-CoA C-acyltransferase(decarboxylating, oxoacyl- and enoyl-reducing) (rxn05323_c0), EC 2.3.1.86
   H+ + NADH + (2E)-Tetradecenoyl-[acp] → NAD + Myristoyl-ACP  (cytosol)
   Genes: NC_019748_1_245773_247245 or NC_019748_1_2806645_2807409

57. acyl-[acyl-carrier-protein]:NAD+ oxidoreductase (rxn05994_c0), EC 1.3.1.9
   H+ + NADH + trans-2,3-Dehydroacyl-[acyl-carrier protein] → NAD + Acyl-[acyl-carrier protein]  (cytosol)
   Genes: NC_019748_1_2806645_2807409

58. (3R)-3-Hydroxypalmitoyl-[acyl-carrier protein] hydro-lyase (rxn06698_c0), EC 4.2.1.59, 4.2.1.58, 4.2.1.60, 4.2.1.61
   R-3-hydroxypalmitoyl-acyl-carrierprotein- ⇌ H2O + 2-Hexadecenoyl-[acyl-carrier protein]  (cytosol)

59. rxn07579 (rxn07579_c0), EC 1.3.1.9
   H+ + NADH + (2E)-Octadecenoyl-[acp] → NAD + Stearoyl-[acyl-carrier protein]  (cytosol)
   Genes: NC_019748_1_2806645_2807409